Model Exported from COBRA Toolbox (emilpaulitz/PCM): terpenoid backbone biosynthesis, MEP/DOXP pathway
Organism: an organism or community that the file does not name
6 reactions and 7 genes.

- Nicotinamide adenine dinucleotide phosphate + 2-C-Methyl-D-erythritol_4-phosphate <=> Nicotinamide adenine dinucleotide phosphate - reduced + H+, proton + 1-Deoxy-D-xylulose_5-phosphate in the chloroplast. 1-deoxy-D-xylulose-5-phosphate_isomeroreductase (EC 1.1.1.267), no gene assigned.
- Pyruvate + H+, proton + Glyceraldehyde 3-phosphate => CO2, carbon dioxide + 1-Deoxy-D-xylulose_5-phosphate in the chloroplast. 1-deoxy-D-xylulose-5-phosphate_synthase (EC 2.2.1.7), encoded by GH714_004950 or GH714_008682 or GH714_042340 or lcl_JAAGAX010000016.1_prot_KAF2287734.1_2506.
- Cytidine triphosphate + H+, proton + 2-C-Methyl-D-erythritol_4-phosphate <=> Diphosphate, Pyrophosphate + 4-Cytidine_5-diphospho-2-C-methyl-D-erythritol in the chloroplast. 2-C-methyl-D-erythritol 4-phosphate cytidylyltransferase (EC 2.7.7.60), no gene assigned.
- Adenosine 5-triphosphate + 4-Cytidine_5-diphospho-2-C-methyl-D-erythritol => Adenosine 5-diphosphate + H+, proton + 2-Phospho-4-cytidine_5-diphospho-2-C-methyl-D-erythritol in the chloroplast. CDP-ME_kinase (EC 2.7.1.148), encoded by GH714_001696.
- H+, proton + 2 Reduced ferredoxin + 2-C-Methyl-D-erythritol 2 4-cyclodiphosphate => H2O, water + 2 Oxidized ferredoxin + [PR0101] 1-Hydroxy-2-methyl-2-butenyl_4-diphosphate in the chloroplast. (E)-4-hydroxy-3-methylbut-2-enyl-diphosphate synthase (EC 1.17.7.1), encoded by lcl_JAAGAX010000010.1_prot_KAF2300597.1_169.
- [PR0101] Isopentenyl_diphosphate + Dimethylallyl_diphosphate => Diphosphate, Pyrophosphate + Geranyl_diphosphate in the chloroplast. dimethylallyltranstransferase_d0 (EC 2.5.1.1), encoded by GH714_012127.

Genes: GH714_004950, GH714_008682, GH714_042340, lcl_JAAGAX010000016.1_prot_KAF2287734.1_2506, GH714_001696, lcl_JAAGAX010000010.1_prot_KAF2300597.1_169, GH714_012127